Phycisphaera-mikurensis (paromita98/RECONSTRUCTION-OF-GENOME-SCALE-METABOLIC-MODEL): UTP and CTP dephosphorylation II
Organism: Phycisphaera mikurensis
12 reactions and 3 genes.

1. ATP phosphohydrolase (protein-secreting), EC 7.1.2.2, 3.6.3.14
   H2O + ATP -> H+ + ADP + Phosphate  (cytosol)
   Genes: NC_017080_1_216319_217866 or NC_017080_1_2299585_2300325
   KEGG R00086; MetaNetX MNXR96131

2. UDP phosphohydrolase, EC 3.6.1.6
   H2O + UDP -> 2 H+ + Phosphate + UMP  (cytosol)
   KEGG R00155; MetaNetX MNXR101931

3. UTP phosphohydrolase, EC 3.6.1.15
   H2O + UTP -> H+ + Phosphate + UDP  (cytosol)
   KEGG R00159; MetaNetX MNXR101933

4. GDP phosphohydrolase, EC 3.6.1.6
   H2O + GDP -> 2 H+ + Phosphate + GMP  (cytosol)
   KEGG R00328; MetaNetX MNXR101928

5. GTP phosphohydrolase (vesicle-releasing), EC 3.6.1.15
   H2O + GTP -> H+ + Phosphate + GDP  (cytosol)
   KEGG R00335; MetaNetX MNXR102043

6. UTP:ammonia ligase(ADP-forming), EC 6.3.4.2
   NH3 + ATP + UTP -> 2 H+ + ADP + Phosphate + CTP  (cytosol)
   Genes: NC_017080_1_3270546_3272201
   KEGG R00571; MetaNetX MNXR96944

7. CTP phosphohydrolase, EC 3.6.1.15
   H2O + CTP -> H+ + Phosphate + CDP  (cytosol)
   KEGG R00569; MetaNetX MNXR102045

8. CDP phosphohydrolase, EC 3.6.1.6
   H2O + CDP -> 2 H+ + Phosphate + CMP  (cytosol)
   KEGG R00514; MetaNetX MNXR96559

9. UTP:L-glutamine amido-ligase (ADP-forming), EC 6.3.4.2
   H2O + ATP + L-Glutamine + UTP -> 2 H+ + ADP + Phosphate + L-Glutamate + CTP  (cytosol)
   Genes: NC_017080_1_3270546_3272201
   KEGG R00573; MetaNetX MNXR96945

10. ITP phosphohydrolase, EC 3.6.1.15
   H2O + ITP -> H+ + Phosphate + IDP  (cytosol)
   KEGG R00719; MetaNetX MNXR100892

11. IDP phosphohydrolase, EC 3.6.1.6
   H2O + IDP -> 2 H+ + Phosphate + IMP  (cytosol)
   KEGG R00961; MetaNetX MNXR100807

12. dTDP phosphohydrolase, EC 3.6.1.6
   H2O + dTDP -> 2 H+ + Phosphate + dTMP  (cytosol)
   KEGG R02092; MetaNetX MNXR97807

Genes: NC_017080_1_216319_217866, NC_017080_1_2299585_2300325, NC_017080_1_3270546_3272201